SRR9220462.asm1 (Gibbons-Lab/2021_microbiome_course_data): Cell Wall/Membrane/Envelope Metabolism
Organism: an organism or community that the file does not name
3 reactions and 3 genes.
The model file names no subsystems; reactions are grouped by the subsystem or pathway that their identifiers have in BiGG, VMH, KEGG or MetaCyc, so a group may be only a fragment of its pathway.

reaction | equation | compartment | EC | gene rule | PMID
MI1PP_1: Myo-inositol 1-phosphatase | H2O + 1D-myo-Inositol 1-phosphate -> Myo-Inositol + Phosphate | cytosol | - | k141_258_5 | -
UAGCVT_1: UDP-N-acetylglucosamine 1-carboxyvinyltransferase | Phosphoenolpyruvate + UDP-N-acetyl-D-glucosamine -> Phosphate + UDP-N-acetyl-3-O-(1-carboxyvinyl)-D-glucosamine | cytosol | - | k141_239_35 | -
UAGPT2_1: UDP-N-acetylglucosamine-N-acetylmuramyl-(pentapeptide)pyrophosphoryl-undecaprenol N-acetylglucosamine transferase | Undecaprenyl-diphospho-N-acetylmuramoyl-L-alanyl-gamma-D-glutamyl-L-lysyl-D-alanyl-D-alanine + UDP-N-acetyl-D-glucosamine <-> Undecaprenyl-diphospho-N-acetylmuramoyl-(N-acetylglucosamine)-L-alanyl-gamma-D-glutamyl-L-lysyl-D-alanyl-D-alanine + UDP + H+ | cytosol | - | k141_211_28 | -